Galactose metabolism in an organism or community that the file does not name
Subsystem of SRR9219934.asm1 (Gibbons-Lab/2021_microbiome_course_data), a genome-scale metabolic model of an organism or community that the file does not name. It holds 3 reactions and 2 genes.
The model file names no subsystems; reactions are grouped by the subsystem or pathway that their identifiers have in BiGG, VMH, KEGG or MetaCyc, so a group may be only a fragment of its pathway.

reaction | equation | compartment | EC | gene rule | PMID
CT6PT | CTP + D-Tagatose 6-phosphate => CDP + H+ + D-Tagatose 1,6-biphosphate | cytosol | - | k141_2_83 | -
Galactose 1 phosphate uridylyltransferase | Alpha-D-Galactose 1-phosphate + H+ + UTP <=> Diphosphate + UDPgalactose | cytosol | 2.7.7.10, 2.7.7.64 | k141_31_48 | -
UT6PT | D-Tagatose 6-phosphate + UTP => H+ + D-Tagatose 1,6-biphosphate + UDP | cytosol | - | k141_2_83 | -

Genes: k141_2_83, k141_31_48